Model Exported from COBRA Toolbox (emilpaulitz/PCM): Biosynthesis of various nucleotide sugars
Organism: an organism or community that the file does not name
6 reactions and 16 genes.

1. dTDP-4-dehydro-6-deoxy-alpha-D-glucose 3,5-epimerase; (R06514), EC 5.1.3.13
   dTDP-4-oxo-6-deoxy-D-glucose → dTDP-4-dehydro-beta-L-rhamnose  (chloroplast)
   Genes: Potri.001G112000 or Potri.003G120000 or Potri.018G008800
   Note: Evidence and GPR from Uniprot or BRENDA

2. dTDP-beta-L-rhamnose:NADP+ 4-oxidoreductase; (R02777), EC 1.1.1.133
   Nicotinamide adenine dinucleotide phosphate - reduced + H+, proton + dTDP-4-dehydro-beta-L-rhamnose → Nicotinamide adenine dinucleotide phosphate + dTDP-L-rhamnose  (chloroplast)
   Genes: Potri.001G112000 or Potri.003G120000 or Potri.018G008800
   Note: Evidence and GPR from Uniprot or BRENDA

3. GDP-alpha-D-mannose 4,6-hydro-lyase (GDP-4-dehydro-alpha-D-rhamnose-forming); (R00888), EC 4.2.1.47
   GDP-mannose → H2O, water + GDP-4-dehydro-6-deoxy-D-mannose  (chloroplast)
   Genes: Potri.005G116200 or Potri.007G013900
   Note: Evidence and GPR from Uniprot or BRENDA

4. UDP-glucose:NAD+ 6-oxidoreductase (R00286), EC 1.1.1.22
   H2O, water + 2 Nicotinamide adenine dinucleotide + UDP-Glucose → 2 Nicotinamide adenine dinucleotide - reduced + UDP-glucuronate  (chloroplast)
   Genes: Potri.008G094300 or Potri.010G159800 or Potri.017G092000 or Potri.004G118600
   Note: Evidence and GPR from Uniprot or BRENDA

5. UDP-glucose 4,6-hydro-lyase (UDP-4-dehydro-6-deoxy-D-glucose-forming) (R00293), EC 4.2.1.76
   UDP-Glucose + 2 H+, proton → H2O, water + UDP-4-dehydro-6-deoxy-D-glucose  (chloroplast)
   Genes: Potri.001G383500 or Potri.011G103700 or Potri.006G272700
   Note: Evidence and GPR from Uniprot or BRENDA

6. UTP:N-acetyl-alpha-D-glucosamine-1-phosphate uridylyltransferase (R00416), EC 2.7.7.23
   Uridine triphosphate + H+, proton + N-Acetyl-alpha-D-glucosamine 1-phosphate → Diphosphate, Pyrophosphate + UDP-N-acetyl-alpha-D-glucosamine  (chloroplast)
   Genes: Potri.001G159700 or Potri.003G074700 or Potri.002G077400 or Potri.005G183200
   Note: Evidence and GPR from Uniprot or BRENDA

Genes: Potri.001G112000, Potri.003G120000, Potri.018G008800, Potri.005G116200, Potri.007G013900, Potri.001G383500, Potri.011G103700, Potri.006G272700, Potri.008G094300, Potri.010G159800, Potri.017G092000, Potri.004G118600, Potri.001G159700, Potri.003G074700, Potri.002G077400, Potri.005G183200